SRR9205875.asm1 (Gibbons-Lab/2021_microbiome_course_data): Fatty acid activation
Organism: an organism or community that the file does not name
7 reactions and 8 genes.
The model file names no subsystems; reactions are grouped by the subsystem or pathway that their identifiers have in BiGG, VMH, KEGG or MetaCyc, so a group may be only a fragment of its pathway.

reaction | equation | compartment | EC | gene rule | PMID
Fatty acid  CoA ligase  hexadecanoate | ATP + CoA + Hexadecanoate (n-C16:0) → AMP + Palmitoyl-CoA (n-C16:0CoA) + Diphosphate | cytosol | 6.2.1.3 | k141_1236_47 or k141_1278_37 or k141_1513_1 or k141_1549_90 or k141_35_23 or k141_386_66 or k141_730_1 or k141_877_13 | -
Fatty acid  CoA ligase  hexadecenoate | ATP + CoA + Hexadecenoate (n-C16:1) → AMP + Hexadecenoyl-CoA (n-C16:1CoA) + Diphosphate | cytosol | - | k141_1236_47 or k141_1278_37 or k141_1513_1 or k141_1549_90 or k141_35_23 or k141_386_66 or k141_877_13 | -
Fatty acid  CoA ligase  octadecanoate | ATP + CoA + Octadecanoate (n-C18:0) → AMP + Diphosphate + Stearoyl-CoA (n-C18:0CoA) | cytosol | 6.2.1.3 | k141_1236_47 or k141_1278_37 or k141_1513_1 or k141_1549_90 or k141_386_66 or k141_877_13 | -
Fatty acid  CoA ligase  octadecenoate | ATP + CoA + Octadecenoate (n-C18:1) → AMP + Octadecenoyl-CoA (n-C18:1CoA) + Diphosphate | cytosol | - | k141_1236_47 or k141_1278_37 or k141_1513_1 or k141_1549_90 or k141_35_23 or k141_386_66 or k141_877_13 | -
Fatty-acid--CoA ligase | ATP + CoA + Vaccenic acid → AMP + Diphosphate + Vaccenyl coenzyme A | cytosol | - | k141_1236_47 or k141_386_66 or k141_877_13 | -
Linoleic acid:CoA ligase (AMP-forming) | ATP + CoA + Linoleic acid (all cis C18:2) n-6 → AMP + Linoleic coenzyme A + Diphosphate | cytosol | 6.2.1.3 | k141_1236_47 or k141_1278_37 or k141_1513_1 or k141_1549_90 or k141_386_66 or k141_877_13 | -
Fatty-acid--CoA ligase (octanoate) | ATP + CoA + Octanoate (n-C8:0) → AMP + Octanoyl-CoA (n-C8:0CoA) + Diphosphate | cytosol | 6.2.1.3 | k141_1236_47 or k141_1278_37 or k141_1513_1 or k141_1549_90 or k141_386_66 or k141_730_1 or k141_877_13 | -